Meiosis - yeast in Rhodotorula toruloides NP11
Subsystem of Rhodosporidium toruloides-GEM_v1.3.0 (ranaabarghout/kinGEMs), a genome-scale metabolic model of Rhodotorula toruloides NP11. It holds 5 reactions and 10 genes.
The model file names no subsystems; reactions are grouped by the subsystem or pathway that their identifiers have in BiGG, VMH, KEGG or MetaCyc, so a group may be only a fragment of its pathway.

1. adenylate cyclase, EC 4.6.1.1
   ATP -> 3',5'-cyclic AMP + diphosphate  (cytoplasm)
   Genes: RHTO_06310
   Rhea 15389; KEGG R00089; MetaNetX MNXR95444
   Note: Included by getModelFromHomology

2. D-fructose transport
   D-fructose [extracellular] + H+ [extracellular] -> D-fructose [cytoplasm] + H+ [cytoplasm]
   Genes: RHTO_00630 or RHTO_04057 or RHTO_04266 or RHTO_06016 or RHTO_06080
   Note: Included by getModelFromHomology

3. D-galactose transport
   D-galactose [extracellular] + H+ [extracellular] -> D-galactose [cytoplasm] + H+ [cytoplasm]
   Genes: RHTO_00630 or RHTO_03685 or RHTO_04057 or RHTO_06016 or RHTO_06080
   Note: Included by getModelFromHomology

4. D-mannose transport
   D-mannose [extracellular] + H+ [extracellular] -> D-mannose [cytoplasm] + H+ [cytoplasm]
   Genes: RHTO_00630 or RHTO_04057 or RHTO_04266 or RHTO_06016 or RHTO_06080
   Note: Included by getModelFromHomology

5. glucose transport
   D-glucose [extracellular] -> D-glucose [cytoplasm]
   Genes: RHTO_06080 or RHTO_01923 or RHTO_04266 or RHTO_00984 or RHTO_06016 or RHTO_03685 or RHTO_05157
   MetaNetX MNXR137960;MNXR138465
   Note: Differential proteomics expression